One subsystem of filtered-Reactions.tbl (DriesClose/Validation-PaRMMoSaHN), a genome-scale metabolic model of an organism or community that the file does not name: 9 reactions and 6 genes.

1. carbonate hydro-lyase (carbon-dioxide-forming), EC 4.2.1.1
   H+ + H2CO3 ⇌ H2O + CO2  (cytosol)
   Genes: EGBHEG_02485 and EGBHEG_02490 and EGBHEG_02515

2. ATP:pyruvate,phosphate phosphotransferase, EC 2.7.9.1
   Phosphate + Pyruvate + ATP → PPi + 2 H+ + AMP + Phosphoenolpyruvate  (cytosol)
   Genes: EGBHEG_17365

3. L-Aspartate:2-oxoglutarate aminotransferase, EC 2.6.1.1
   2-Oxoglutarate + L-Aspartate ⇌ L-Glutamate + Oxaloacetate  (cytosol)
   Genes: EGBHEG_09735 or EGBHEG_10665

4. L-Phenylalanine:2-oxoglutarate aminotransferase, EC 2.6.1.1, 2.6.1.57, 2.6.1.27
   2-Oxoglutarate + L-Phenylalanine ⇌ L-Glutamate + Phenylpyruvate  (cytosol)
   Genes: EGBHEG_09735 or EGBHEG_10665

5. L-Tyrosine:2-oxoglutarate aminotransferase, EC 2.6.1.1
   2-Oxoglutarate + L-Tyrosine ⇌ L-Glutamate + p-hydroxyphenylpyruvate  (cytosol)
   Genes: EGBHEG_09735 or EGBHEG_10665

6. L-Cysteine:2-oxoglutarate aminotransferase, EC 2.6.1.1
   2-Oxoglutarate + L-Cysteine ⇌ L-Glutamate + Mercaptopyruvate  (cytosol)
   Genes: EGBHEG_09735 or EGBHEG_10665

7. L-Cysteate:2-oxoglutarate aminotransferase, EC 2.6.1.1
   2-Oxoglutarate + L-Cysteate ⇌ L-Glutamate + 3-Sulfopyruvate  (cytosol)
   Genes: EGBHEG_09735 or EGBHEG_10665

8. 3-Sulfino-L-alanine:2-oxoglutarate aminotransferase, EC 2.6.1.1
   2-Oxoglutarate + 3-Sulfinoalanine ⇌ L-Glutamate + 3-Sulfinopyruvate  (cytosol)
   Genes: EGBHEG_09735 or EGBHEG_10665

9. L-erythro-4-Hydroxyglutamate:2-oxoglutarate aminotransferase, EC 2.6.1.1
   2-Oxoglutarate + (2S,4R)-2-amino-4-hydroxypentanedioate ⇌ L-Glutamate + (2R)-2-hydroxy-4-oxopentanedioate  (cytosol)
   Genes: EGBHEG_09735 or EGBHEG_10665

Genes: EGBHEG_02485, EGBHEG_02490, EGBHEG_02515, EGBHEG_17365, EGBHEG_09735, EGBHEG_10665

Subsystem: C4 photosynthetic carbon assimilation cycle, NAD-ME type